EMBL GEMs Bacillus pumilus SH B9: Cofactor and Prosthetic Group Biosynthesis
Organism: Bacillus pumilus SH B9
93 reactions and 99 genes.
The model file names no subsystems; reactions are grouped by the subsystem or pathway that their identifiers have in BiGG, VMH, KEGG or MetaCyc, so a group may be only a fragment of its pathway.

reaction | equation | compartment | EC | gene rule | PMID
Acyl-carrier protein synthase | Apoprotein + CoA => Acyl carrier protein + H+ + Adenosine 3',5'-bisphosphate | cytosol | 2.7.8.7 | WP_061406824.1 | -
4-amino-4-deoxychorismate synthase | Chorismate + L-Glutamine => 4-amino-4-deoxychorismate + L-Glutamate | cytosol | 2.6.1.85 | WP_058015850.1 and WP_061406501.1 | -
4-aminobenzoate synthase | 4-amino-4-deoxychorismate => 4-Aminobenzoate + H+ + Pyruvate | cytosol | 4.1.3.38 | WP_058015851.1 or WP_061408749.1 | -
1-deoxy-D-xylulose 5-phosphate synthase | Glyceraldehyde 3-phosphate + H+ + Pyruvate => CO2 + 1-deoxy-D-xylulose 5-phosphate | cytosol | 2.2.1.7 | WP_061408514.1 | -
1-deoxy-D-xylulose reductoisomerase | 1-deoxy-D-xylulose 5-phosphate + H+ + NADPH => 2-C-methyl-D-erythritol 4-phosphate + NADP+ | cytosol | 1.1.1.267 | WP_058013976.1 | -
2-C-methyl-D-erythritol 4-phosphate cytidylyltransferase | 2-C-methyl-D-erythritol 4-phosphate + CTP + H+ => 4-(cytidine 5'-diphospho)-2-C-methyl-D-erythritol + Diphosphate | cytosol | 2.7.7.60 | WP_061406507.1 | -
4-(cytidine 5'-diphospho)-2-C-methyl-D-erythritol kinase | 4-(cytidine 5'-diphospho)-2-C-methyl-D-erythritol + ATP => 2-phospho-4-(cytidine 5'-diphospho)-2-C-methyl-D-erythritol + ADP + H+ | cytosol | 2.7.1.148 | WP_061406491.1 | -
2-C-methyl-D-erythritol 2,4-cyclodiphosphate synthase | 2-phospho-4-(cytidine 5'-diphospho)-2-C-methyl-D-erythritol => 2-C-methyl-D-erythritol 2,4-cyclodiphosphate + CMP | cytosol | 4.6.1.12 | WP_061406509.1 | -
2C-methyl-D-erythritol 2,4 cyclodiphosphate dehydratase | 2-C-methyl-D-erythritol 2,4-cyclodiphosphate + NADH => 1-hydroxy-2-methyl-2-(E)-butenyl 4-diphosphate + H2O + NAD+ | cytosol | - | WP_003217392.1 | -
1-hydroxy-2-methyl-2-(E)-butenyl 4-diphosphate reductase (dmpp) | H+ + 1-hydroxy-2-methyl-2-(E)-butenyl 4-diphosphate + NADH => Dimethylallyl diphosphate + H2O + NAD+ | cytosol | 1.17.1.2 | WP_058014656.1 or WP_058014803.1 | -
Dimethylallyltranstransferase | Dimethylallyl diphosphate + Isopentenyl diphosphate => Geranyl diphosphate + Diphosphate | cytosol | 2.5.1.1 | WP_061408517.1 | -
Geranyltranstransferase | Geranyl diphosphate + Isopentenyl diphosphate => Farnesyl diphosphate + Diphosphate | cytosol | 2.5.1.10 | WP_061407314.1 or WP_061408517.1 | -
Octaprenyl pyrophosphate synthase | Farnesyl diphosphate + 5 Isopentenyl diphosphate => All-trans-Octaprenyl diphosphate + 5 Diphosphate | cytosol | 2.5.1.90 | - | -
1,4-dihydroxy-2-naphthoate octaprenyltransferase | 1,4-Dihydroxy-2-naphthoate + H+ + All-trans-Octaprenyl diphosphate => 2-Demethylmenaquinol 8 + CO2 + Diphosphate | cytosol | 2.5.1.74 | - | -
Isopentenyl-diphosphate D-isomerase | Isopentenyl diphosphate <=> Dimethylallyl diphosphate | cytosol | 5.3.3.2 | WP_058014804.1 | -
1-hydroxy-2-methyl-2-(E)-butenyl 4-diphosphate reductase (ipdp) | H+ + 1-hydroxy-2-methyl-2-(E)-butenyl 4-diphosphate + NADH => H2O + Isopentenyl diphosphate + NAD+ | cytosol | 1.17.1.2 | WP_058014656.1 or WP_058014803.1 | -
Thiazole phosphate synthesis | ATP + L-Cysteine + 1-deoxy-D-xylulose 5-phosphate + L-Tyrosine => 4-Methyl-5-(2-phosphoethyl)-thiazole + L-Alanine + AMP + CO2 + H+ + H2O + Diphosphate + 4-Hydroxy-benzyl alcohol | cytosol | - | WP_061407371.1 and WP_061409107.1 | -
Thiamine-phosphate diphosphorylase | 2-Methyl-4-amino-5-hydroxymethylpyrimidine diphosphate + 4-Methyl-5-(2-phosphoethyl)-thiazole + H+ => Diphosphate + Thiamin monophosphate | cytosol | 2.5.1.3 | WP_061407366.1 or WP_061409959.1 | -
Thiamine-phosphate kinase | ATP + Thiamin monophosphate => ADP + Thiamine diphosphate | cytosol | 2.7.4.16 | WP_061406955.1 or WP_061409107.1 | -
Acidphosphatase | 2 H2O + Thiamine diphosphate => H+ + 2 Phosphate + Thiamin | cytosol | 3.1.3.2 | - | -
Dihydrofolate synthase | ATP + Dihydropteroate + L-Glutamate => ADP + 7,8-Dihydrofolate + H+ + Phosphate | cytosol | 6.3.2.17 | WP_061408832.1 | -
Dihydrofolate reductase | 7,8-Dihydrofolate + H+ + NADPH <=> NADP+ + 5,6,7,8-Tetrahydrofolate | cytosol | 1.5.1.3 | WP_058014868.1 or WP_061406936.1 | -
Glutamyl-tRNA synthetase | ATP + L-Glutamate + TRNA (Glu) => AMP + L-Glutamyl-tRNA(Glu) + Diphosphate | cytosol | 6.1.1.24 | WP_061406513.1 | -
Glutamyl-tRNA reductase | L-Glutamyl-tRNA(Glu) + H+ + NADPH => L-Glutamate 1-semialdehyde + NADP+ + TRNA (Glu) | cytosol | 1.2.1.70 | WP_061408845.1 | -
Glutamate-1-semialdehyde aminotransferase | L-Glutamate 1-semialdehyde <=> 5-Amino-4-oxopentanoate | cytosol | 5.4.3.8 | WP_061407167.1 or WP_061408838.1 | -
Porphobilinogen synthase | 2 5-Amino-4-oxopentanoate => H+ + 2 H2O + Porphobilinogen | cytosol | 4.2.1.24 | WP_034661673.1 or WP_081042292.1 | -
Hydroxymethylbilane synthase | H2O + 4 Porphobilinogen => Hydroxymethylbilane + 4 Ammonium | cytosol | 4.3.1.8 | WP_058014527.1 | -
Uroporphyrinogen-III synthase | Hydroxymethylbilane => H2O + Uroporphyrinogen III | cytosol | 4.2.1.75 | WP_061408841.1 | -
Uroporphyrinogen decarboxylase (uroporphyrinogen III) | 4 H+ + Uroporphyrinogen III => 4 CO2 + Coproporphyrinogen III | cytosol | 4.1.1.37 | WP_061407260.1 | -
Coproporphyrinogen oxidase (O2 required) | Coproporphyrinogen III + 2 H+ + O2 => 2 CO2 + 2 H2O + Protoporphyrinogen IX | cytosol | 1.3.3.3 | WP_061407249.1 or WP_061408629.1 | -
Protoporphyrinogen oxidase (aerobic) | 1.5 O2 + Protoporphyrinogen IX => 3 H2O + Protoporphyrin | cytosol | 1.3.3.4 | WP_058013471.1 or WP_061407262.1 | -
Ferrochelatase | Fe2+ + Protoporphyrin => 2 H+ + Protoheme | cytosol | 4.99.1.1 | - | -
5-amino-6-(5-phosphoribosylamino)uracil reductase | 5-Amino-6-(5'-phosphoribosylamino)uracil + H+ + NADPH => 5-Amino-6-(5'-phosphoribitylamino)uracil + NADP+ | cytosol | 1.1.1.193 | WP_061410011.1 | -
Pyrimidine phosphatase | 5-Amino-6-(5'-phosphoribitylamino)uracil + H2O => 4-(1-D-Ribitylamino)-5-aminouracil + Phosphate | cytosol | 3.1.3.- | - | -
Riboflavin synthase | 4-(1-D-Ribitylamino)-5-aminouracil + 3,4-dihydroxy-2-butanone 4-phosphate => 6,7-Dimethyl-8-(1-D-ribityl)lumazine + 2 H2O + Phosphate | cytosol | 2.5.1.78 | WP_012010433.1 and WP_061408410.1 | -
Riboflavin synthase | 2 6,7-Dimethyl-8-(1-D-ribityl)lumazine => 4-(1-D-Ribitylamino)-5-aminouracil + Riboflavin | cytosol | 2.5.1.9 | WP_012010433.1 and WP_061408410.1 | -
Riboflavin kinase | ATP + Riboflavin => ADP + FMN + H+ | cytosol | 2.7.1.26 | WP_061407820.1 | -
FMN adenylyltransferase | ATP + FMN + H+ => FAD + Diphosphate | cytosol | 2.7.7.2 | WP_061407820.1 | -
FMN reductase | FMN + H+ + NADH => Reduced FMN + NAD+ | cytosol | 1.5.1.42 | WP_061408321.1 | -
Aspartate 1-decarboxylase | L-Aspartate + H+ => Beta-Alanine + CO2 | cytosol | 4.1.1.15 | WP_034620444.1 or WP_058014338.1 | -
Pantothenate synthase | Beta-Alanine + ATP + (R)-Pantoate => AMP + H+ + (R)-Pantothenate + Diphosphate | cytosol | 6.3.2.1 | WP_061408332.1 | -
Pantothenate kinase | ATP + (R)-Pantothenate => D-4'-Phosphopantothenate + ADP + H+ | cytosol | 2.7.1.33 | WP_058014749.1 or WP_058015848.1 | -
L-aspartate oxidase | L-Aspartate + O2 => H+ + Hydrogen peroxide + Iminoaspartate | cytosol | 1.4.3.16 | WP_061408806.1 | -
Quinolinate synthase | Dihydroxyacetone phosphate + Iminoaspartate => 2 H2O + Phosphate + Quinolinate | cytosol | 2.5.1.72 | WP_058014546.1 | -
Nicotinate-nucleotide diphosphorylase (carboxylating) | 2 H+ + 5-Phospho-alpha-D-ribose 1-diphosphate + Quinolinate => CO2 + Nicotinate D-ribonucleotide + Diphosphate | cytosol | 2.4.2.19 | WP_058014545.1 | -
Biotin synthase | Dethiobiotin + 2 Sulfur <=> Biotin + Hydrogen sulfide | cytosol | 2.8.1.6 | WP_058014640.1 | -
Cyclic pyranopterin monophosphate synthase | GTP + H2O => Cyclic pyranopterin monophosphate + Diphosphate | cytosol | 4.1.99.18 | WP_025092758.1 and WP_061409845.1 | -
Molybdopterin synthase | Cyclic pyranopterin monophosphate + Cu2+ + 2 MoaD Protein with thiocarboxylate => 5 H+ + 2 MoaD Protein with carboxylate + Molybdopterin | cytosol | - | - | -
Molybdopterin synthase sulfurylase | ATP + H+ + MoaD Protein with carboxylate => MoaD Protein with bound AMP + Diphosphate | cytosol | - | WP_058014565.1 | -
MoaD sulfuration (nadh, assumed) | IscS with bound sulfur + MoaD Protein with bound AMP + NADH => AMP + IscS sulfur acceptor protein + MoaD Protein with thiocarboxylate + NAD+ | cytosol | - | - | -
ISC Cysteine desulfuration | L-Cysteine + IscS sulfur acceptor protein => L-Alanine + IscS with bound sulfur | cytosol | - | WP_058014568.1 or WP_061409110.1 | -
Molybdopterin adenylyltransferase | ATP + H+ + Molybdopterin => Adenylated molybdopterin + Diphosphate | cytosol | 2.7.7.75 | WP_058015079.1 | -
Bis-molybdenum cofactor synthase | Molybdenum cofactor + Adenylated molybdopterin => AMP + Bis-molybdenum cofactor + Cu2+ | cytosol | - | WP_081106441.1 | -
Bis-molybdopterin guanine dinucleotide synthase (single GDP) | Bis-molybdenum cofactor + GTP + H+ => Bis-molybdopterin mono-guanine dinucleotide + Diphosphate | cytosol | - | WP_061407620.1 | -
Bis-molybdopterin guanine dinucleotide synthase | Bis-molybdopterin mono-guanine dinucleotide + GTP + H+ => Bis-molybdopterin guanine dinucleotide + Diphosphate | cytosol | - | WP_061407620.1 | -
Molybdenum cofactor synthase | 2 H+ + Molybdate + Adenylated molybdopterin => AMP + Cu2+ + H2O + Molybdenum cofactor | cytosol | - | WP_081106441.1 | -
3,4-Dihydroxy-2-butanone-4-phosphate synthase | D-Ribulose 5-phosphate => 3,4-dihydroxy-2-butanone 4-phosphate + Formate + H+ | cytosol | 4.1.99.12 | WP_012011730.1 or WP_081042313.1 | -
GTP cyclohydrolase I | GTP + H2O => 2-Amino-4-hydroxy-6-(erythro-1,2,3-trihydroxypropyl)dihydropteridine triphosphate + Formate + H+ | cytosol | 3.5.4.16 | WP_003215789.1 or WP_058014145.1 | -
Dihydroneopterin triphosphate pyrophosphatase | 2-Amino-4-hydroxy-6-(erythro-1,2,3-trihydroxypropyl)dihydropteridine triphosphate + H2O => Dihydroneopterin monophosphate + H+ + Diphosphate | cytosol | 3.6.1.67 | WP_061408388.1 | -
Dihydroneopterin monophosphate dephosphorylase | Dihydroneopterin monophosphate + H2O => Dihydroneopterin + Phosphate | cytosol | 3.6.1.- | WP_061408388.1 or WP_061408662.1 | -
GTP diphosphokinase | ATP + GTP => AMP + Guanosine 3'-diphosphate 5'-triphosphate + H+ | cytosol | 2.7.6.5 | WP_003211990.1 or WP_012010732.1 | -
Guanosine 3'-diphosphate 5'-triphosphate 3'-diphosphatase | Guanosine 3'-diphosphate 5'-triphosphate + H2O => GTP + Diphosphate | cytosol | 3.1.7.2 | - | -
Hydroxyethylthiazole kinase | 4-Methyl-5-(2-hydroxyethyl)-thiazole + ATP => 4-Methyl-5-(2-phosphoethyl)-thiazole + ADP + H+ | cytosol | 2.7.1.50 | WP_061409961.1 | -
Hydroxymethylpyrimidine kinase (ATP) | 4-Amino-5-hydroxymethyl-2-methylpyrimidine + ATP => 4-Amino-2-methyl-5-phosphomethylpyrimidine + ADP + H+ | cytosol | 2.7.1.49 | WP_058013398.1 or WP_061407373.1 | -
Phosphomethylpyrimidine kinase | 4-Amino-2-methyl-5-phosphomethylpyrimidine + ATP => 2-Methyl-4-amino-5-hydroxymethylpyrimidine diphosphate + ADP | cytosol | 2.7.4.7 | WP_058013398.1 or WP_061407373.1 | -
2-Methyl-4-amino-5-hydroxymethylpyrimidine diphosphatase | 2-Methyl-4-amino-5-hydroxymethylpyrimidine diphosphate + H2O => 4-Amino-2-methyl-5-phosphomethylpyrimidine + H+ + Phosphate | cytosol | - | WP_058015342.1 | -
Isochorismate synthase | Chorismate <=> Isochorismate | cytosol | 5.4.4.2 | WP_061409254.1 or WP_061410163.1 | -
Isochorismatase | H2O + Isochorismate => 2,3-Dihydro-2,3-dihydroxybenzoate + Pyruvate | cytosol | 3.3.2.1 | WP_058013207.1 | -
2,3-dihydro-2,3-dihydroxybenzoate dehydrogenase | 2,3-Dihydro-2,3-dihydroxybenzoate + NAD+ <=> 2,3-Dihydroxybenzoate + H+ + NADH | cytosol | 1.3.1.28 | WP_061409489.1 or WP_061410161.1 | -
2,3-dihydroxybenzoate adenylate synthase | 2,3-Dihydroxybenzoate + ATP + H+ => (2,3-Dihydroxybenzoyl)adenylate + Diphosphate | cytosol | 2.7.7.58 | WP_061410166.1 | -
Enterochelin synthase | 3 (2,3-Dihydroxybenzoyl)adenylate + 3 L-seryl-AMP => 6 AMP + Enterochelin + 6 H+ | cytosol | - | - | -
3-methyl-2-oxobutanoate hydroxymethyltransferase | 3-Methyl-2-oxobutanoate + H2O + 5,10-Methylenetetrahydrofolate => 2-Dehydropantoate + 5,6,7,8-Tetrahydrofolate | cytosol | 2.1.2.11 | WP_058014831.1 | -
2-dehydropantoate 2-reductase | 2-Dehydropantoate + H+ + NADPH => NADP+ + (R)-Pantoate | cytosol | 1.1.1.169 | WP_058014058.1 | -
NAD diphosphatase | H2O + NAD+ => AMP + 2 H+ + NMN | cytosol | 3.6.1.9 | WP_003213484.1 or WP_061407014.1 or WP_061408662.1 | -
Nicotinamide-nucleotide adenylyltransferase | ATP + H+ + NMN => NAD+ + Diphosphate | cytosol | 2.7.7.18 | WP_058014628.1 | -
NAD kinase | ATP + NAD+ => ADP + H+ + NADP+ | cytosol | 2.7.1.23 | WP_003216672.1 or WP_058014287.1 | -
NAD nucleosidase | H2O + NAD+ => ADPribose + H+ + Nicotinamide | cytosol | 3.5.1.- | - | -
Nicotinamidase | H2O + Nicotinamide => Nicotinate + Ammonium | cytosol | 3.5.1.19 | WP_061406471.1 or WP_061409130.1 or WP_061409482.1 | -
NAD synthase (nh3) | ATP + Deamino-NAD+ + Ammonium => AMP + H+ + NAD+ + Diphosphate | cytosol | 6.3.1.5 | WP_061406684.1 | -
Phosphopantothenoylcysteine decarboxylase | N-((R)-4-Phosphopantothenoyl)-L-cysteine + H+ => CO2 + Pantetheine 4'-phosphate | cytosol | 4.1.1.36 | WP_061407782.1 | -
Pantetheine-phosphate adenylyltransferase | ATP + H+ + Pantetheine 4'-phosphate => Dephospho-CoA + Diphosphate | cytosol | 2.7.7.3 | WP_044142001.1 | -
Dephospho-CoA kinase | ATP + Dephospho-CoA => ADP + CoA + H+ | cytosol | 2.7.1.24 | WP_058015097.1 | -
Ribosylnicotinamide kinase | ATP + N Ribosylnicotinamide C11H15N2O5 => ADP + H+ + NMN | cytosol | 2.7.1.22 | WP_061406901.1 | -
(L-seryl)adenylate synthase | ATP + H+ + L-Serine <=> Diphosphate + L-seryl-AMP | cytosol | - | WP_081106487.1 | -
O-succinylbenzoate-CoA synthase | 2-Succinyl-6-hydroxy-2,4-cyclohexadiene-1-carboxylate => H2O + O-Succinylbenzoate | cytosol | 4.2.1.113 | WP_061409245.1 | -
O-succinylbenzoate-CoA ligase | ATP + CoA + O-Succinylbenzoate => AMP + Diphosphate + O-Succinylbenzoyl-CoA | cytosol | 6.2.1.26 | WP_061409248.1 | -
Naphthoate synthase | O-Succinylbenzoyl-CoA => CoA + 1,4-Dihydroxy-2-naphthoate | cytosol | 4.1.3.36 | WP_044142129.1 | -
Hypothetical enyme | H2O + Pyridoxamine 5'-phosphate => Phosphate + Pyridoxamine | cytosol | 3.1.3.74 | WP_058013759.1 | -
Pyridoxamine kinase | ATP + Pyridoxamine => ADP + H+ + Pyridoxamine 5'-phosphate | cytosol | 2.7.1.35 | - | -
Pyridoxine 5-phosphate phosphatase | H2O + Pyridoxine 5'-phosphate => Phosphate + Pyridoxine | cytosol | 3.1.3.74 | WP_058013759.1 or WP_061407348.1 | -
Pyridoxine kinase | ATP + Pyridoxine => ADP + H+ + Pyridoxine 5'-phosphate | cytosol | 2.7.1.35 | - | -
Pyridoxal kinase | ATP + Pyridoxal => ADP + H+ + Pyridoxal 5'-phosphate | cytosol | 2.7.1.35 | - | -
Pyridoxal 5-phosphate phosphatase | H2O + Pyridoxal 5'-phosphate => Phosphate + Pyridoxal | cytosol | 3.1.3.74 | WP_058013505.1 or WP_058013759.1 or WP_058015342.1 or WP_061407348.1 | -

Genes: WP_058015342.1, WP_061406824.1, WP_058015851.1, WP_061408749.1, WP_058015850.1, WP_061406501.1, WP_061410011.1, WP_034620444.1, WP_058014338.1, WP_061408806.1, WP_081106441.1, WP_061407620.1, WP_058014640.1, WP_061406491.1, WP_025092758.1, WP_061409845.1, WP_061407249.1, WP_061408629.1, WP_012011730.1, WP_081042313.1, WP_061409489.1, WP_061410161.1, WP_061410166.1, WP_058014868.1, WP_061406936.1, WP_061408832.1, WP_061408517.1, WP_058014656.1, WP_058014803.1, WP_061408388.1, WP_061408662.1, WP_058015097.1, WP_058014058.1, WP_058013976.1, WP_061408514.1, WP_061407820.1, WP_061408321.1, WP_061407167.1, WP_061408838.1, WP_061408845.1, WP_061406513.1, WP_061407314.1, WP_003215789.1, WP_058014145.1, WP_003211990.1, WP_012010732.1, WP_061409961.1, WP_058014527.1, WP_058013398.1, WP_061407373.1, WP_058013759.1, WP_061409254.1, WP_061410163.1, WP_058013207.1, WP_058014568.1, WP_061409110.1, WP_058014804.1, WP_003217392.1, WP_061406509.1, WP_061406507.1, WP_058014831.1, WP_058015079.1, WP_058014565.1, WP_003213484.1, WP_061407014.1, WP_003216672.1, WP_058014287.1, WP_061406684.1, WP_058014628.1, WP_061406471.1, WP_061409130.1, WP_061409482.1, WP_058014545.1, WP_044142129.1, WP_061408332.1, WP_061407348.1, WP_058014749.1, WP_058015848.1, WP_034661673.1, WP_081042292.1, WP_061407782.1, WP_058013471.1, WP_061407262.1, WP_044142001.1, WP_058013505.1, WP_058014546.1, WP_012010433.1, WP_061408410.1, WP_061406901.1, WP_081106487.1, WP_061409248.1, WP_061409245.1, WP_061407371.1, WP_061409107.1, WP_061406955.1, WP_061407366.1, WP_061409959.1, WP_061408841.1, WP_061407260.1